Carbohydrates and related molecules in an organism or community that the file does not name
Subsystem of SRR9222496.asm1 (Gibbons-Lab/2021_microbiome_course_data), a genome-scale metabolic model of an organism or community that the file does not name. It holds 10 reactions and 7 genes.
The model file names no subsystems; reactions are grouped by the subsystem or pathway that their identifiers have in BiGG, VMH, KEGG or MetaCyc, so a group may be only a fragment of its pathway.

reaction | equation | compartment | EC | gene rule | PMID
AAMYL_1: Alpha amylase | Starch => Dextrin | extracellular space | 3.2.1.1 | k141_160_45 | -
BG_CELLB: Beta glucosidase  cellobiose | Cellobiose + H2O => 2 D-Glucose | extracellular space | 3.2.1.21, 3.2.1.74 | k141_145_40 | -
FORAMD | Formamide + H2O => Formate + Ammonium | cytosol | 3.5.1.49 | k141_92_40 | -
INSCR: Inositol catabolic reactions  lumped | 2-Inosose + ATP => ADP + Dihydroxyacetone phosphate + 2 H+ + Malonate semialdehyde | cytosol | - | k141_91_55 | -
LAAF: Alpha N arabinofuranosidase | Alpha L Arabinan + 3 H2O => 3 L-Arabinose | extracellular space | - | k141_34_94 | -
MCA: Methyl cis aconitase | 2-Methylcitrate <=> Methylisocitrate | cytosol | - | - | -
MLTG6: Maltodextrin glucosidase  dextrin | Dextrin + 2 H2O => 2 D-Glucose | cytosol | - | k141_54_146 | -
PGMT_B: B phosphoglucomutase | Beta D glucose 6 phosphate <=> Beta D Glucose 1 phosphate | cytosol | 5.4.2.6 | k141_115_36 | -
S6PG: Salicin 6 phosphate glucohydrolase | H2O + Salicin 6-phosphate => 2 Hydroxymethyl phenol + D-Glucose 6-phosphate | cytosol | 3.2.1.86 | k141_145_40 | -
SUCD5_BS: Succinate dehydrogenase | FADH2 [cytosol] + 2 H+ [extracellular space] + Menaquinone 7 [cytosol] => FAD [cytosol] + 2 H+ [cytosol] + Menaquinol 7 [cytosol] | several | - | - | -